A KEGG organism pathway
Organism: Alnus glutinosa (common alder) (Eukaryotes > Plants > Eudicots > Birch family) (part 1 of 2)
Genes are placed on KEGG's reference pathway by orthology. The organism may not use every step.

[Reaction sequence 1]
(1) L-Glutamate => L-Glutamyl-tRNA(Glu). tRNA(Glu) + L-Glutamate + ATP <=> L-Glutamyl-tRNA(Glu) + Diphosphate + AMP (R05578, EC 6.1.1.17). Catalysed by glutamyl-tRNA synthetase: 133863448, 133877416, 133882747.
(2) L-Glutamyl-tRNA(Glu) => (S)-4-Amino-5-oxopentanoate. L-Glutamyl-tRNA(Glu) + NADPH + H+ <=> (S)-4-Amino-5-oxopentanoate + tRNA(Glu) + NADP+ (R04109, EC 1.2.1.70). Catalysed by glutamyl-tRNA reductase: 133870517, 133881587.
(3) (S)-4-Amino-5-oxopentanoate => 5-Aminolevulinate. 5-Aminolevulinate <=> (S)-4-Amino-5-oxopentanoate (R02272, EC 5.4.3.8). Catalysed by glutamate-1-semialdehyde 2,1-aminomutase: 133875269.
(4) 5-Aminolevulinate => Porphobilinogen. 2 5-Aminolevulinate <=> Porphobilinogen + 2 H2O (R00036, EC 4.2.1.24). Catalysed by porphobilinogen synthase: 133865190.
(5) Porphobilinogen => Hydroxymethylbilane. 4 Porphobilinogen + H2O <=> Hydroxymethylbilane + 4 Ammonia (R00084, EC 2.5.1.61). Catalysed by hydroxymethylbilane synthase: 133870710.
(6) Hydroxymethylbilane => Uroporphyrinogen III. Hydroxymethylbilane <=> Uroporphyrinogen III + H2O (R03165, EC 4.2.1.75). Catalysed by uroporphyrinogen-III synthase: 133866581.
(7) Uroporphyrinogen III => Coproporphyrinogen III. Uroporphyrinogen III <=> Coproporphyrinogen III + 4 CO2 (R03197, EC 4.1.1.37). Catalysed by uroporphyrinogen decarboxylase: 133864120, 133875799.
(8) Coproporphyrinogen III => Protoporphyrinogen IX. Coproporphyrinogen III + Oxygen <=> Protoporphyrinogen IX + 2 CO2 + 2 H2O (R03220, EC 1.3.3.3). Catalysed by coproporphyrinogen III oxidase: 133858333.
(9) Protoporphyrinogen IX => Protoporphyrin. Protoporphyrinogen IX + 3 Oxygen <=> Protoporphyrin + 3 Hydrogen peroxide (R03222, EC 1.3.3.4). Catalysed by protoporphyrinogen/coproporphyrinogen III oxidase: 133851845, 133859996.
(10) Protoporphyrin => Heme. Protoporphyrin + Fe2+ <=> Heme + 2 H+ (R00310, EC 4.98.1.1). Catalysed by protoporphyrin/coproporphyrin ferrochelatase: 133857820, 133865970.

[Reaction sequence 2 (genes listed for only part of it)]
(1) Chorismate <=> Isochorismate (R01717, EC 5.4.4.2). Catalysed by menaquinone-specific isochorismate synthase: 133876402; isochorismate synthase / 2-succinyl-5-enolpyruvyl-6-hydroxy-3-cyclohexene-1-carboxylate synthase / 2-succinyl-6-hydroxy-2,4-cyclohexadiene-1-carboxylate synthase / o-succinylbenzoate synthase: 133870261.
(2) Isochorismate => 2-Succinyl-5-enolpyruvyl-6-hydroxy-3-cyclohexene-1-carboxylate. Isochorismate + 2-Oxoglutarate <=> 2-Succinyl-5-enolpyruvyl-6-hydroxy-3-cyclohexene-1-carboxylate + CO2 (R08165, EC 2.2.1.9). Catalysed by isochorismate synthase / 2-succinyl-5-enolpyruvyl-6-hydroxy-3-cyclohexene-1-carboxylate synthase / 2-succinyl-6-hydroxy-2,4-cyclohexadiene-1-carboxylate synthase / o-succinylbenzoate synthase: 133870261.
(3) 2-Succinyl-5-enolpyruvyl-6-hydroxy-3-cyclohexene-1-carboxylate => (1R,6R)-6-Hydroxy-2-succinylcyclohexa-2,4-diene-1-carboxylate. 2-Succinyl-5-enolpyruvyl-6-hydroxy-3-cyclohexene-1-carboxylate <=> (1R,6R)-6-Hydroxy-2-succinylcyclohexa-2,4-diene-1-carboxylate + Pyruvate (R08166, EC 4.2.99.20). Catalysed by isochorismate synthase / 2-succinyl-5-enolpyruvyl-6-hydroxy-3-cyclohexene-1-carboxylate synthase / 2-succinyl-6-hydroxy-2,4-cyclohexadiene-1-carboxylate synthase / o-succinylbenzoate synthase: 133870261.
(4) (1R,6R)-6-Hydroxy-2-succinylcyclohexa-2,4-diene-1-carboxylate => 2-Succinylbenzoate. 2-Succinylbenzoate + H2O <=> (1R,6R)-6-Hydroxy-2-succinylcyclohexa-2,4-diene-1-carboxylate (R04031, EC 4.2.1.113). Catalysed by isochorismate synthase / 2-succinyl-5-enolpyruvyl-6-hydroxy-3-cyclohexene-1-carboxylate synthase / 2-succinyl-6-hydroxy-2,4-cyclohexadiene-1-carboxylate synthase / o-succinylbenzoate synthase: 133870261.
(5) 2-Succinylbenzoate => 2-Succinylbenzoyl-CoA. ATP + 2-Succinylbenzoate + CoA <=> AMP + Diphosphate + 2-Succinylbenzoyl-CoA (R04030, EC 6.2.1.26). Catalysed by o-succinylbenzoate---CoA ligase: 133868770.
(6) 2-Succinylbenzoyl-CoA => 1,4-Dihydroxy-2-naphthoyl-CoA. 2-Succinylbenzoyl-CoA <=> 1,4-Dihydroxy-2-naphthoyl-CoA + H2O (R07263, EC 4.1.3.36). Catalysed by naphthoate synthase: 133858403.
(7) 1,4-Dihydroxy-2-naphthoyl-CoA => 1,4-Dihydroxy-2-naphthoate. 1,4-Dihydroxy-2-naphthoyl-CoA + H2O <=> 1,4-Dihydroxy-2-naphthoate + CoA (R07262, EC 3.1.2.28). Catalysed by 1,4-dihydroxy-2-naphthoyl-CoA hydrolase: 133851545, 133851789.
(8) 1,4-Dihydroxy-2-naphthoate => 2-Carboxy-1,4-naphthoquinone. Reaction R12254. No gene is listed for this step.
(9) 2-Carboxy-1,4-naphthoquinone + Phytyl diphosphate => 2-Phytyl-1,4-naphthoquinone. Phytyl diphosphate + 2-Carboxy-1,4-naphthoquinone <=> 2-Phytyl-1,4-naphthoquinone + Diphosphate + CO2 (R12255, EC 2.5.1.130). Catalysed by 2-carboxy-1,4-naphthoquinone phytyltransferase: 133881404.
(10) 2-Phytyl-1,4-naphthoquinone => Demethylphylloquinol. 2-Phytyl-1,4-naphthoquinone + NADPH + H+ <=> Demethylphylloquinol + NADP+ (R11061, EC 1.6.5.12). Catalysed by demethylphylloquinone reductase: 133856533, 133861420.
(11) Demethylphylloquinol => Phylloquinol. Demethylphylloquinol + S-Adenosyl-L-methionine <=> Phylloquinol + S-Adenosyl-L-homocysteine (R04994, EC 2.1.1.329). Catalysed by demethylphylloquinol methyltransferase: 133866251.

[Reaction sequence 3]
(1) GTP => 2,5-Diamino-6-(5-phospho-D-ribosylamino)pyrimidin-4(3H)-one. GTP + 4 H2O <=> Formate + 2,5-Diamino-6-(5-phospho-D-ribosylamino)pyrimidin-4(3H)-one + 2 Orthophosphate (R00425, EC 3.5.4.25). Catalysed by 3,4-dihydroxy 2-butanone 4-phosphate synthase / GTP cyclohydrolase II: 133858065, 133876674, 133881668.
(2) 2,5-Diamino-6-(5-phospho-D-ribosylamino)pyrimidin-4(3H)-one => 5-Amino-6-(5'-phosphoribosylamino)uracil. 2,5-Diamino-6-(5-phospho-D-ribosylamino)pyrimidin-4(3H)-one + H2O <=> 5-Amino-6-(5'-phosphoribosylamino)uracil + Ammonia (R03459, EC 3.5.4.26). Catalysed by diaminohydroxyphosphoribosylaminopyrimidine deaminase / 5-amino-6-(5-phosphoribosylamino)uracil reductase: 133852745, 133863042.
(3) 5-Amino-6-(5'-phosphoribosylamino)uracil => 5-Amino-6-(5'-phospho-D-ribitylamino)uracil. 5-Amino-6-(5'-phospho-D-ribitylamino)uracil + NADP+ <=> 5-Amino-6-(5'-phosphoribosylamino)uracil + NADPH + H+ (R03458, EC 1.1.1.193). Catalysed by diaminohydroxyphosphoribosylaminopyrimidine deaminase / 5-amino-6-(5-phosphoribosylamino)uracil reductase: 133852745, 133863042.
(4) 5-Amino-6-(5'-phospho-D-ribitylamino)uracil => 5-Amino-6-(1-D-ribitylamino)uracil. 5-Amino-6-(5'-phospho-D-ribitylamino)uracil + H2O <=> 5-Amino-6-(1-D-ribitylamino)uracil + Orthophosphate (R07280, EC 3.1.3.104). Catalysed by FMN hydrolase / 5-amino-6-(5-phospho-D-ribitylamino)uracil phosphatase: 133851840; 5-amino-6-(5-phospho-D-ribitylamino)uracil phosphatase: 133854331.
(5) New starting compound: D-Ribulose 5-phosphate => L-3,4-Dihydroxybutan-2-one 4-phosphate. D-Ribulose 5-phosphate <=> L-3,4-Dihydroxybutan-2-one 4-phosphate + Formate (R07281, EC 4.1.99.12). Catalysed by 3,4-dihydroxy 2-butanone 4-phosphate synthase / GTP cyclohydrolase II: 133858065, 133876674, 133881668.
(6) 5-Amino-6-(1-D-ribitylamino)uracil + L-3,4-Dihydroxybutan-2-one 4-phosphate => 6,7-Dimethyl-8-(D-ribityl)lumazine. 5-Amino-6-(1-D-ribitylamino)uracil + L-3,4-Dihydroxybutan-2-one 4-phosphate <=> 6,7-Dimethyl-8-(D-ribityl)lumazine + 2 H2O + Orthophosphate (R04457, EC 2.5.1.78). Catalysed by 6,7-dimethyl-8-ribityllumazine synthase: 133858636.
(7) 6,7-Dimethyl-8-(D-ribityl)lumazine => Riboflavin. 2 6,7-Dimethyl-8-(D-ribityl)lumazine <=> Riboflavin + 5-Amino-6-(1-D-ribitylamino)uracil (R00066, EC 2.5.1.9). Catalysed by riboflavin synthase: 133873795.
(8) Riboflavin => FMN. ATP + Riboflavin <=> ADP + FMN (R00549, EC 2.7.1.26). Catalysed by riboflavin kinase / FMN hydrolase: 133861788, 133869748.
(9) FMN => FAD. ATP + FMN <=> Diphosphate + FAD (R00161, EC 2.7.7.2). Catalysed by FAD synthetase: 133870496.

[Reaction sequence 4]
(1) D-Fructose 6-phosphate => D-Mannose 6-phosphate. D-Mannose 6-phosphate <=> D-Fructose 6-phosphate (R00772, EC 5.3.1.8). Catalysed by mannose-6-phosphate isomerase: 133859269.
(2) D-Mannose 6-phosphate <=> D-Mannose 1-phosphate (R01818, EC 5.4.2.8). Catalysed by phosphomannomutase: 133851733, 133864091.
(3) D-Mannose 1-phosphate => GDP-mannose. GTP + D-Mannose 1-phosphate <=> Diphosphate + GDP-mannose (R00885, EC 2.7.7.13). Catalysed by mannose-1-phosphate guanylyltransferase: 133859780, 133864062, 133874034, 133875946.
(4) GDP-mannose <=> GDP-L-galactose (R00889, EC 5.1.3.18). Catalysed by GDP-D-mannose 3', 5'-epimerase: 133851864, 133874856.
(5) GDP-L-galactose => beta-L-Galactose 1-phosphate. GDP-L-galactose + D-Mannose 1-phosphate <=> beta-L-Galactose 1-phosphate + GDP-mannose (R07678, EC 2.7.7.69). Catalysed by GDP-L-galactose phosphorylase: 133867917, 133875177.
(6) beta-L-Galactose 1-phosphate => L-Galactose. beta-L-Galactose 1-phosphate + H2O <=> L-Galactose + Orthophosphate (R07674, EC 3.1.3.93). Catalysed by inositol-phosphate phosphatase / L-galactose 1-phosphate phosphatase: 133868506.
(7) L-Galactose => L-Galactono-1,4-lactone. L-Galactose + NAD+ <=> L-Galactono-1,4-lactone + NADH + H+ (R07675, EC 1.1.1.316). Catalysed by L-galactose dehydrogenase: 133882796.
(8) L-Galactono-1,4-lactone => Ascorbate. L-Galactono-1,4-lactone + 2 Ferricytochrome c <=> Ascorbate + 2 Ferrocytochrome c + 2 H+ (R00640, EC 1.3.2.3). Catalysed by L-galactono-1,4-lactone dehydrogenase: 133873012.

[Reaction sequence 5 (genes listed for only part of it)]
(1) GTP => Formamidopyrimidine nucleoside triphosphate. GTP + H2O <=> Formamidopyrimidine nucleoside triphosphate (R00428, EC 3.5.4.16). Catalysed by GTP cyclohydrolase IA: 133879679.
(2) Formamidopyrimidine nucleoside triphosphate => 2,5-Diaminopyrimidine nucleoside triphosphate. Formamidopyrimidine nucleoside triphosphate + H2O <=> 2,5-Diaminopyrimidine nucleoside triphosphate + Formate (R05046, EC 3.5.4.16). Catalysed by GTP cyclohydrolase IA: 133879679.
(3) 2,5-Diaminopyrimidine nucleoside triphosphate <=> 2,5-Diamino-6-(5'-triphosphoryl-3',4'-trihydroxy-2'-oxopentyl)-amino-4-oxopyrimidine (R05048, EC 3.5.4.16). Catalysed by GTP cyclohydrolase IA: 133879679.
(4) 2,5-Diamino-6-(5'-triphosphoryl-3',4'-trihydroxy-2'-oxopentyl)-amino-4-oxopyrimidine => 7,8-Dihydroneopterin 3'-triphosphate. 7,8-Dihydroneopterin 3'-triphosphate + H2O <=> 2,5-Diamino-6-(5'-triphosphoryl-3',4'-trihydroxy-2'-oxopentyl)-amino-4-oxopyrimidine (R04639, EC 3.5.4.16). Catalysed by GTP cyclohydrolase IA: 133879679.
(5) 7,8-Dihydroneopterin 3'-triphosphate => Dihydroneopterin phosphate. Reaction R04638. No gene is listed for this step.
(6) Dihydroneopterin phosphate => 7,8-Dihydroneopterin. Reaction R04621. No gene is listed for this step.
- Alternative to steps 5-6: 7,8-Dihydroneopterin 3'-triphosphate => 7,8-Dihydroneopterin. 7,8-Dihydroneopterin 3'-triphosphate + 3 H2O <=> 7,8-Dihydroneopterin + 3 Orthophosphate (R04620, EC 3.1.3.1). Catalysed by alkaline phosphatase D: 133872043.
(7) 7,8-Dihydroneopterin => 6-(Hydroxymethyl)-7,8-dihydropterin. 7,8-Dihydroneopterin <=> Glycolaldehyde + 6-(Hydroxymethyl)-7,8-dihydropterin (R03504, EC 4.1.2.25). Catalysed by 7,8-dihydroneopterin aldolase/epimerase/oxygenase: 133872238.
(8) 6-(Hydroxymethyl)-7,8-dihydropterin => 6-Hydroxymethyl-7,8-dihydropterin diphosphate. ATP + 6-(Hydroxymethyl)-7,8-dihydropterin <=> AMP + 6-Hydroxymethyl-7,8-dihydropterin diphosphate (R03503, EC 2.7.6.3). Catalysed by 2-amino-4-hydroxy-6-hydroxymethyldihydropteridine diphosphokinase / dihydropteroate synthase: 133869749.
(9) From the product of step 7: 6-(Hydroxymethyl)-7,8-dihydropterin => Dihydropteroate. 6-(Hydroxymethyl)-7,8-dihydropterin + 4-Aminobenzoate <=> Dihydropteroate + H2O (R03066, EC 2.5.1.15). Catalysed by 2-amino-4-hydroxy-6-hydroxymethyldihydropteridine diphosphokinase / dihydropteroate synthase: 133869749.
(10) From the product of step 8: 6-Hydroxymethyl-7,8-dihydropterin diphosphate => Dihydropteroate. 6-Hydroxymethyl-7,8-dihydropterin diphosphate + 4-Aminobenzoate <=> Diphosphate + Dihydropteroate (R03067, EC 2.5.1.15). Catalysed by 2-amino-4-hydroxy-6-hydroxymethyldihydropteridine diphosphokinase / dihydropteroate synthase: 133869749.
(11) Dihydropteroate => Dihydrofolate. ATP + Dihydropteroate + L-Glutamate <=> ADP + Orthophosphate + Dihydrofolate (R02237, EC 6.3.2.12, 6.3.2.17). Catalysed by folylpolyglutamate synthase: 133863905, 133873819; dihydrofolate synthase: 133857881.
(12) Dihydrofolate <=> Tetrahydrofolate. Tetrahydrofolate + NAD+ <=> Dihydrofolate + NADH + H+ (R00936, EC 1.5.1.3). Catalysed by dihydrofolate reductase / thymidylate synthase: 133872031, 133882221. Alternatively: Tetrahydrofolate + NADP+ <=> Dihydrofolate + NADPH + H+ (R00939, EC 1.5.1.3). Catalysed by dihydrofolate reductase / thymidylate synthase: 133872031, 133882221.

[Reaction sequence 6]
(1) Phytyl diphosphate + Homogentisate => 2-Methyl-6-phytylquinol. Phytyl diphosphate + Homogentisate <=> 2-Methyl-6-phytylquinol + Diphosphate + CO2 (R07500, EC 2.5.1.115). Catalysed by homogentisate phytyltransferase / homogentisate geranylgeranyltransferase: 133870599, 133870730.
(2) 2-Methyl-6-phytylquinol => 2,3-Dimethyl-5-phytylquinol. 2-Methyl-6-phytylquinol + S-Adenosyl-L-methionine <=> 2,3-Dimethyl-5-phytylquinol + S-Adenosyl-L-homocysteine (R07501, EC 2.1.1.295). Catalysed by MPBQ/MSBQ methyltransferase: 133851568, 133874912.
(3) 2,3-Dimethyl-5-phytylquinol <=> gamma-Tocopherol (R07502, EC 5.5.1.24). Catalysed by tocopherol cyclase: 133870755.
(4) gamma-Tocopherol => alpha-Tocopherol. S-Adenosyl-L-methionine + gamma-Tocopherol <=> S-Adenosyl-L-homocysteine + alpha-Tocopherol (R07236, EC 2.1.1.95). Catalysed by tocopherol O-methyltransferase: 133855630, 133855646.
(5) From the product of step 1: 2-Methyl-6-phytylquinol <=> delta-Tocopherol (R07503, EC 5.5.1.24). Catalysed by tocopherol cyclase: 133870755.
(6) delta-Tocopherol => beta-Tocopherol. delta-Tocopherol + S-Adenosyl-L-methionine <=> beta-Tocopherol + S-Adenosyl-L-homocysteine (R07504, EC 2.1.1.95). Catalysed by tocopherol O-methyltransferase: 133855630, 133855646.
(7) From the substrate of step 1: Geranylgeranyl diphosphate + Homogentisate => 6-Geranylgeranyl-2-methylbenzene-1,4-diol. Geranylgeranyl diphosphate + Homogentisate <=> Diphosphate + 6-Geranylgeranyl-2-methylbenzene-1,4-diol + CO2 (R10708, EC 2.5.1.116). Catalysed by homogentisate phytyltransferase / homogentisate geranylgeranyltransferase: 133870599, 133870730.
(8) 6-Geranylgeranyl-2-methylbenzene-1,4-diol => 6-Geranylgeranyl-2,3-dimethylbenzene-1,4-diol. S-Adenosyl-L-methionine + 6-Geranylgeranyl-2-methylbenzene-1,4-diol <=> S-Adenosyl-L-homocysteine + 6-Geranylgeranyl-2,3-dimethylbenzene-1,4-diol (R10710, EC 2.1.1.295). Catalysed by MPBQ/MSBQ methyltransferase: 133851568, 133874912.
(9) 6-Geranylgeranyl-2,3-dimethylbenzene-1,4-diol => gamma-Tocotrienol. gamma-Tocotrienol <=> 6-Geranylgeranyl-2,3-dimethylbenzene-1,4-diol (R10624, EC 5.5.1.24). Catalysed by tocopherol cyclase: 133870755.
(10) gamma-Tocotrienol => alpha-Tocotrienol. S-Adenosyl-L-methionine + gamma-Tocotrienol <=> S-Adenosyl-L-homocysteine + alpha-Tocotrienol (R10491, EC 2.1.1.95). Catalysed by tocopherol O-methyltransferase: 133855630, 133855646.
(11) From the product of step 7: 6-Geranylgeranyl-2-methylbenzene-1,4-diol => delta-Tocotrienol. delta-Tocotrienol <=> 6-Geranylgeranyl-2-methylbenzene-1,4-diol (R10623, EC 5.5.1.24). Catalysed by tocopherol cyclase: 133870755.
(12) delta-Tocotrienol => beta-Tocotrienol. S-Adenosyl-L-methionine + delta-Tocotrienol <=> S-Adenosyl-L-homocysteine + beta-Tocotrienol (R10492, EC 2.1.1.95). Catalysed by tocopherol O-methyltransferase: 133855630, 133855646.

[Reaction sequence 7 (genes listed for only part of it)]
(1) Glycine + NAD+ => ADP-5-ethyl-4-methylthiazole-2-carboxylate. NAD+ + Glycine + [Protein]-L-cysteine <=> ADP-5-ethyl-4-methylthiazole-2-carboxylate + Nicotinamide + [Protein]-dehydroalanine + 3 H2O (R10685, EC 2.4.2.60). Catalysed by cysteine-dependent adenosine diphosphate thiazole synthase: 133868762, 133874903.
(2) ADP-5-ethyl-4-methylthiazole-2-carboxylate => 2-(2-Carboxy-4-methylthiazol-5-yl)ethyl phosphate. Reaction R10711. No gene is listed for this step.
(3) New starting compound: Aminoimidazole ribotide => 4-Amino-2-methyl-5-(phosphooxymethyl)pyrimidine. Aminoimidazole ribotide + S-Adenosyl-L-methionine <=> 4-Amino-2-methyl-5-(phosphooxymethyl)pyrimidine + 5'-Deoxyadenosine + L-Methionine + Formate + CO (R03472, EC 4.1.99.17). Catalysed by phosphomethylpyrimidine synthase: 133877424.
(4) 4-Amino-2-methyl-5-(phosphooxymethyl)pyrimidine => 4-Amino-5-hydroxymethyl-2-methylpyrimidine diphosphate. ATP + 4-Amino-2-methyl-5-(phosphooxymethyl)pyrimidine <=> ADP + 4-Amino-5-hydroxymethyl-2-methylpyrimidine diphosphate (R04509, EC 2.7.4.7). Catalysed by hydroxymethylpyrimidine kinase / phosphomethylpyrimidine kinase / thiamine-phosphate diphosphorylase: 133882568.
(5) 4-Amino-5-hydroxymethyl-2-methylpyrimidine diphosphate + 2-(2-Carboxy-4-methylthiazol-5-yl)ethyl phosphate => Thiamin monophosphate. 4-Amino-5-hydroxymethyl-2-methylpyrimidine diphosphate + 2-(2-Carboxy-4-methylthiazol-5-yl)ethyl phosphate <=> Thiamin monophosphate + Diphosphate + CO2 (R10712, EC 2.5.1.3). Catalysed by hydroxymethylpyrimidine kinase / phosphomethylpyrimidine kinase / thiamine-phosphate diphosphorylase: 133882568.
(6) Thiamin monophosphate => Thiamine. Thiamin monophosphate + H2O <=> Thiamine + Orthophosphate (R02135, EC 3.1.3.100). Catalysed by thiamine phosphate phosphatase / amino-HMP aminohydrolase: 133851991, 133857644.
(7) Thiamine => Thiamin diphosphate. ATP + Thiamine <=> AMP + Thiamin diphosphate (R00619, EC 2.7.6.2). Catalysed by thiamine pyrophosphokinase: 133851037.

[Reaction sequence 8]
(1) UMP <=> UDP. ATP + UMP <=> ADP + UDP (R00158, EC 2.7.4.14, 2.7.4.22). Catalysed by uridylate kinase: 133858102; UMP-CMP kinase: 133860887, 133879660.
(2) UDP <=> UTP. ATP + UDP <=> ADP + UTP (R00156, EC 2.7.4.6). Catalysed by nucleoside-diphosphate kinase: 133876439, 133879713.
(3) UTP => CTP. ATP + UTP + Ammonia <=> ADP + Orthophosphate + CTP (R00571, EC 6.3.4.2). Catalysed by CTP synthase: 133851873, 133865880, 133869368. Alternatively: ATP + UTP + L-Glutamine + H2O <=> ADP + Orthophosphate + CTP + L-Glutamate (R00573, EC 6.3.4.2). Catalysed by CTP synthase: 133851873, 133865880, 133869368.
(4) CTP <=> CDP. ATP + CDP <=> ADP + CTP (R00570, EC 2.7.4.6). Catalysed by nucleoside-diphosphate kinase: 133876439, 133879713.

[Reaction sequence 9]
(1) L-Aspartate => Iminoaspartate. L-Aspartate + Oxygen <=> Iminoaspartate + Hydrogen peroxide (R00481, EC 1.4.3.16). Catalysed by L-aspartate oxidase: 133859840.
(2) Iminoaspartate => Quinolinate. Quinolinate + 2 H2O + Orthophosphate <=> Iminoaspartate + Glycerone phosphate (R04292, EC 2.5.1.72). Catalysed by quinolinate synthase: 133875279.
(3) Quinolinate => Nicotinate D-ribonucleotide. Nicotinate D-ribonucleotide + Diphosphate + CO2 <=> Quinolinate + 5-Phospho-alpha-D-ribose 1-diphosphate (R03348, EC 2.4.2.19). Catalysed by nicotinate-nucleotide pyrophosphorylase (carboxylating): 133876661.
(4) Nicotinate D-ribonucleotide => Deamino-NAD+. ATP + Nicotinate D-ribonucleotide <=> Diphosphate + Deamino-NAD+ (R03005, EC 2.7.7.1, 2.7.7.18). Catalysed by nicotinamide mononucleotide adenylyltransferase: 133875250.
(5) Deamino-NAD+ => NAD+. ATP + Deamino-NAD+ + L-Glutamine + H2O <=> AMP + Diphosphate + NAD+ + L-Glutamate (R00257, EC 6.3.5.1). Catalysed by NAD+ synthase (glutamine-hydrolysing): 133854711.

[Reaction sequence 10]
(1) Pantothenate => D-4'-Phosphopantothenate. ATP + Pantothenate <=> ADP + D-4'-Phosphopantothenate (R03018, EC 2.7.1.33). Catalysed by type II pantothenate kinase: 133866465.
(2) D-4'-Phosphopantothenate => (R)-4'-Phosphopantothenoyl-L-cysteine. ATP + D-4'-Phosphopantothenate + L-Cysteine <=> AMP + Diphosphate + (R)-4'-Phosphopantothenoyl-L-cysteine (R04230, EC 6.3.2.51). Catalysed by phosphopantothenate---cysteine ligase (ATP): 133854004.
(3) (R)-4'-Phosphopantothenoyl-L-cysteine => Pantetheine 4'-phosphate. (R)-4'-Phosphopantothenoyl-L-cysteine <=> Pantetheine 4'-phosphate + CO2 (R03269, EC 4.1.1.36). Catalysed by phosphopantothenoylcysteine decarboxylase: 133853734.
(4) Pantetheine 4'-phosphate => Dephospho-CoA. ATP + Pantetheine 4'-phosphate <=> Diphosphate + Dephospho-CoA (R03035, EC 2.7.7.3). Catalysed by pantetheine-phosphate adenylyltransferase: 133862562.
(5) Dephospho-CoA => CoA. ATP + Dephospho-CoA <=> ADP + CoA (R00130, EC 2.7.1.24). Catalysed by dephospho-CoA kinase: 133851014, 133852336.

[Reaction sequence 11]
(1) Pimeloyl-[acyl-carrier protein] => 8-Amino-7-oxononanoate. Pimeloyl-[acyl-carrier protein] + L-Alanine <=> 8-Amino-7-oxononanoate + Acyl-carrier protein + CO2 (R10124, EC 2.3.1.47). Catalysed by 8-amino-7-oxononanoate synthase: 133859333.
(2) New starting compound: Pimeloyl-CoA => 8-Amino-7-oxononanoate. Pimeloyl-CoA + L-Alanine <=> 8-Amino-7-oxononanoate + CoA + CO2 (R03210, EC 2.3.1.47). Catalysed by 8-amino-7-oxononanoate synthase: 133859333.
(3) 8-Amino-7-oxononanoate => 7,8-Diaminononanoate. S-Adenosyl-L-methionine + 8-Amino-7-oxononanoate <=> S-Adenosyl-4-methylthio-2-oxobutanoate + 7,8-Diaminononanoate (R03231, EC 2.6.1.62). Catalysed by bifunctional dethiobiotin synthetase / spermidine---8-amino-7-oxononanoate transaminase: 133871908.
(4) 7,8-Diaminononanoate => Dethiobiotin. ATP + 7,8-Diaminononanoate + CO2 <=> ADP + Orthophosphate + Dethiobiotin (R03182, EC 6.3.3.3). Catalysed by bifunctional dethiobiotin synthetase / spermidine---8-amino-7-oxononanoate transaminase: 133871908.
(5) Dethiobiotin => Biotin. Dethiobiotin + Sulfur donor + 2 S-Adenosyl-L-methionine + 2 e- + 2 H+ <=> Biotin + 2 L-Methionine + 2 5'-Deoxyadenosine (R01078, EC 2.8.1.6). Catalysed by biotin synthase: 133851841.

[Reaction sequence 12]
(1) GTP => (8S)-3',8-Cyclo-7,8-dihydroguanosine 5'-triphosphate. GTP + S-Adenosyl-L-methionine + Reduced acceptor <=> (8S)-3',8-Cyclo-7,8-dihydroguanosine 5'-triphosphate + 5'-Deoxyadenosine + L-Methionine + Acceptor (R09394, EC 4.1.99.22). Catalysed by GTP 3',8-cyclase: 133880154.
(2) (8S)-3',8-Cyclo-7,8-dihydroguanosine 5'-triphosphate => Precursor Z. (8S)-3',8-Cyclo-7,8-dihydroguanosine 5'-triphosphate + H2O <=> Precursor Z + Diphosphate (R11372, EC 4.6.1.17). Catalysed by cyclic pyranopterin monophosphate synthase: 133864331.
(3) Precursor Z => Molybdopterin. Precursor Z + 2 Thiocarboxy-[sulfur-carrier protein] <=> Molybdopterin + 2 Sulfur-carrier protein (R09395, EC 2.8.1.12). Catalysed by molybdopterin synthase catalytic subunit: 133878375.
(4) Molybdopterin => Adenylated molybdopterin. ATP + Molybdopterin <=> Diphosphate + Adenylated molybdopterin (R09726, EC 2.7.7.75). Catalysed by gephyrin: 133877427.
(5) Adenylated molybdopterin => Molybdoenzyme molybdenum cofactor. Adenylated molybdopterin + Molybdate <=> Molybdoenzyme molybdenum cofactor + AMP + H2O (R09735, EC 2.10.1.1). Catalysed by gephyrin: 133877427.

[Reaction sequence 13]
(1) IMP => N6-(1,2-Dicarboxyethyl)-AMP. GTP + IMP + L-Aspartate <=> GDP + Orthophosphate + N6-(1,2-Dicarboxyethyl)-AMP (R01135, EC 6.3.4.4). Catalysed by adenylosuccinate synthase: 133873041.
(2) N6-(1,2-Dicarboxyethyl)-AMP => AMP. N6-(1,2-Dicarboxyethyl)-AMP <=> Fumarate + AMP (R01083, EC 4.3.2.2). Catalysed by adenylosuccinate lyase: 133862751.
(3) AMP => ADP. ATP + AMP <=> 2 ADP (R00127, EC 2.7.4.3). Catalysed by adenylate kinase: 133860961, 133862303, 133864954, 133866675, 133871846, 133872223, 133874482, 133874965; adenylate kinase: 133872721, 133874261, 133874263.

This pathway is Biosynthesis of cofactors - Alnus glutinosa (common alder).
KEGG pathway aglu01240
Class: Pathway map
